Lysine degradation in Cellulophaga baltica 18
Subsystem of KBase model GCF_000468615.2, a genome-scale metabolic model of Cellulophaga baltica 18. It holds 3 reactions and 4 genes.
The model file names no subsystems; reactions are grouped by the subsystem or pathway that their identifiers have in BiGG, VMH, KEGG or MetaCyc, so a group may be only a fragment of its pathway.

1. 6-Amino-2-oxohexanoate cyclation
   2-Oxo-6-aminocaproate → H2O + H+ + delta1-Piperideine-2-carboxylate  (cytosol)

2. Butanoyl-CoA:(acceptor) 2,3-oxidoreductase, EC 1.3.1.44, 1.3.8.1
   NADH + H+ + Crotonyl-CoA → NAD + Butyryl-CoA  (cytosol)
   Genes: M666_RS01735 and M666_RS09140 and M666_RS18285

3. N6-(L-1,3-Dicarboxypropyl)-L-lysine:NAD+ oxidoreductase, EC 1.5.1.9
   H2O + NAD + Saccharopine ⇌ NADH + L-Glutamate + H+ + 2-Aminoadipate 6-semialdehyde  (cytosol)
   Genes: M666_RS00570